# Metabolic pathways - Blattabacterium sp. BPLAN (Periplaneta americana) (part 1 of 3)
KEGG pathway bpi01100
Organism: Blattabacterium sp. BPLAN (Periplaneta americana) (Prokaryotes > Bacteria > Bacteroidota > Blattabacterium)
Derived from the reference map by orthology, which does not show that the pathway is active here.
Class: Pathway map

Fatty acid biosynthesis, elongation (module M00083, complete in this genome)
(1) Acetyl-[acyl-carrier protein] + Malonyl-[acyl-carrier protein] <=> Acetoacetyl-[acp]. Acetyl-[acyl-carrier protein] + Malonyl-[acyl-carrier protein] <=> Acetoacetyl-[acp] + CO2 + Acyl-carrier protein (R04355, EC 2.3.1.179). Catalysed by 3-oxoacyl-[acyl-carrier-protein] synthase II: fabF (BPLAN_555).
(2) Acetoacetyl-[acp] <=> (3R)-3-Hydroxybutanoyl-[acyl-carrier protein]. (3R)-3-Hydroxybutanoyl-[acyl-carrier protein] + NADP+ <=> Acetoacetyl-[acp] + NADPH + H+ (R04533, EC 1.1.1.100). Catalysed by 3-oxoacyl-[acyl-carrier protein] reductase: fabG (BPLAN_576).
(3) (3R)-3-Hydroxybutanoyl-[acyl-carrier protein] <=> But-2-enoyl-[acyl-carrier protein]. (3R)-3-Hydroxybutanoyl-[acyl-carrier protein] <=> But-2-enoyl-[acyl-carrier protein] + H2O (R04428, EC 4.2.1.59). Catalysed by UDP-3-O-[3-hydroxymyristoyl] N-acetylglucosamine deacetylase / 3-hydroxyacyl-[acyl-carrier-protein] dehydratase: lpxC (BPLAN_596).
(4) But-2-enoyl-[acyl-carrier protein] <=> Butyryl-[acp]. Butyryl-[acp] + NAD+ <=> But-2-enoyl-[acyl-carrier protein] + NADH + H+ (R04429, EC 1.3.1.9). Catalysed by enoyl-[acyl-carrier protein] reductase I: fabI (BPLAN_294). Alternatively: Butyryl-[acp] + NADP+ <=> But-2-enoyl-[acyl-carrier protein] + NADPH + H+ (R04430, EC 1.3.1.10). Catalysed by enoyl-[acyl-carrier protein] reductase I: fabI.
(5) Butyryl-[acp] + Malonyl-[acyl-carrier protein] <=> 3-Oxohexanoyl-[acp]. Butyryl-[acp] + Malonyl-[acyl-carrier protein] <=> 3-Oxohexanoyl-[acp] + CO2 + Acyl-carrier protein (R04952, EC 2.3.1.179). Catalysed by 3-oxoacyl-[acyl-carrier-protein] synthase II: fabF.
(6) 3-Oxohexanoyl-[acp] <=> (3R)-3-Hydroxyhexanoyl-[acyl-carrier protein]. (3R)-3-Hydroxyhexanoyl-[acyl-carrier protein] + NADP+ <=> 3-Oxohexanoyl-[acp] + NADPH + H+ (R04953, EC 1.1.1.100). Catalysed by 3-oxoacyl-[acyl-carrier protein] reductase: fabG.
(7) (3R)-3-Hydroxyhexanoyl-[acyl-carrier protein] <=> trans-Hex-2-enoyl-[acp]. (3R)-3-Hydroxyhexanoyl-[acyl-carrier protein] <=> trans-Hex-2-enoyl-[acp] + H2O (R04954, EC 4.2.1.59). Catalysed by UDP-3-O-[3-hydroxymyristoyl] N-acetylglucosamine deacetylase / 3-hydroxyacyl-[acyl-carrier-protein] dehydratase: lpxC.
(8) trans-Hex-2-enoyl-[acp] <=> Hexanoyl-[acp]. Hexanoyl-[acp] + NAD+ <=> trans-Hex-2-enoyl-[acp] + NADH + H+ (R04955, EC 1.3.1.9). Catalysed by enoyl-[acyl-carrier protein] reductase I: fabI. Alternatively: Hexanoyl-[acp] + NADP+ <=> trans-Hex-2-enoyl-[acp] + NADPH + H+ (R04956, EC 1.3.1.10). Catalysed by enoyl-[acyl-carrier protein] reductase I: fabI.
(9) Hexanoyl-[acp] + Malonyl-[acyl-carrier protein] <=> 3-Oxooctanoyl-[acp]. Hexanoyl-[acp] + Malonyl-[acyl-carrier protein] <=> 3-Oxooctanoyl-[acp] + CO2 + Acyl-carrier protein (R04957, EC 2.3.1.179). Catalysed by 3-oxoacyl-[acyl-carrier-protein] synthase II: fabF.
(10) 3-Oxooctanoyl-[acp] <=> (3R)-3-Hydroxyoctanoyl-[acyl-carrier protein]. (3R)-3-Hydroxyoctanoyl-[acyl-carrier protein] + NADP+ <=> 3-Oxooctanoyl-[acp] + NADPH + H+ (R04536, EC 1.1.1.100). Catalysed by 3-oxoacyl-[acyl-carrier protein] reductase: fabG.
(11) (3R)-3-Hydroxyoctanoyl-[acyl-carrier protein] <=> trans-Oct-2-enoyl-[acp]. (3R)-3-Hydroxyoctanoyl-[acyl-carrier protein] <=> trans-Oct-2-enoyl-[acp] + H2O (R04537, EC 4.2.1.59). Catalysed by UDP-3-O-[3-hydroxymyristoyl] N-acetylglucosamine deacetylase / 3-hydroxyacyl-[acyl-carrier-protein] dehydratase: lpxC.
(12) trans-Oct-2-enoyl-[acp] <=> Octanoyl-[acp]. Octanoyl-[acp] + NAD+ <=> trans-Oct-2-enoyl-[acp] + NADH + H+ (R04958, EC 1.3.1.9). Catalysed by enoyl-[acyl-carrier protein] reductase I: fabI. Alternatively: Octanoyl-[acp] + NADP+ <=> trans-Oct-2-enoyl-[acp] + NADPH + H+ (R04959, EC 1.3.1.10). Catalysed by enoyl-[acyl-carrier protein] reductase I: fabI.
(13) Octanoyl-[acp] + Malonyl-[acyl-carrier protein] <=> 3-Oxodecanoyl-[acp]. Octanoyl-[acp] + Malonyl-[acyl-carrier protein] <=> 3-Oxodecanoyl-[acp] + CO2 + Acyl-carrier protein (R04960, EC 2.3.1.179). Catalysed by 3-oxoacyl-[acyl-carrier-protein] synthase II: fabF.
(14) 3-Oxodecanoyl-[acp] <=> (3R)-3-Hydroxydecanoyl-[acyl-carrier protein]. (3R)-3-Hydroxydecanoyl-[acyl-carrier protein] + NADP+ <=> 3-Oxodecanoyl-[acp] + NADPH (R04534, EC 1.1.1.100). Catalysed by 3-oxoacyl-[acyl-carrier protein] reductase: fabG.
(15) (3R)-3-Hydroxydecanoyl-[acyl-carrier protein] <=> trans-Dec-2-enoyl-[acp]. (3R)-3-Hydroxydecanoyl-[acyl-carrier protein] <=> trans-Dec-2-enoyl-[acp] + H2O (R04535, EC 4.2.1.59). Catalysed by UDP-3-O-[3-hydroxymyristoyl] N-acetylglucosamine deacetylase / 3-hydroxyacyl-[acyl-carrier-protein] dehydratase: lpxC.
(16) trans-Dec-2-enoyl-[acp] <=> Decanoyl-[acp]. Decanoyl-[acp] + NAD+ <=> trans-Dec-2-enoyl-[acp] + NADH + H+ (R04961, EC 1.3.1.9). Catalysed by enoyl-[acyl-carrier protein] reductase I: fabI. Alternatively: Decanoyl-[acp] + NADP+ <=> trans-Dec-2-enoyl-[acp] + NADPH + H+ (R04962, EC 1.3.1.10). Catalysed by enoyl-[acyl-carrier protein] reductase I: fabI.
(17) Decanoyl-[acp] + Malonyl-[acyl-carrier protein] <=> 3-Oxododecanoyl-[acp]. Decanoyl-[acp] + Malonyl-[acyl-carrier protein] <=> 3-Oxododecanoyl-[acp] + CO2 + Acyl-carrier protein (R04963, EC 2.3.1.179). Catalysed by 3-oxoacyl-[acyl-carrier-protein] synthase II: fabF.
(18) 3-Oxododecanoyl-[acp] <=> (3R)-3-Hydroxydodecanoyl-[acyl-carrier protein]. (3R)-3-Hydroxydodecanoyl-[acyl-carrier protein] + NADP+ <=> 3-Oxododecanoyl-[acp] + NADPH + H+ (R04964, EC 1.1.1.100). Catalysed by 3-oxoacyl-[acyl-carrier protein] reductase: fabG.
(19) (3R)-3-Hydroxydodecanoyl-[acyl-carrier protein] <=> trans-Dodec-2-enoyl-[acp]. (3R)-3-Hydroxydodecanoyl-[acyl-carrier protein] <=> trans-Dodec-2-enoyl-[acp] + H2O (R04965, EC 4.2.1.59). Catalysed by UDP-3-O-[3-hydroxymyristoyl] N-acetylglucosamine deacetylase / 3-hydroxyacyl-[acyl-carrier-protein] dehydratase: lpxC.
(20) trans-Dodec-2-enoyl-[acp] <=> Dodecanoyl-[acyl-carrier protein]. Dodecanoyl-[acyl-carrier protein] + NAD+ <=> trans-Dodec-2-enoyl-[acp] + NADH + H+ (R04724, EC 1.3.1.9). Catalysed by enoyl-[acyl-carrier protein] reductase I: fabI. Alternatively: Dodecanoyl-[acyl-carrier protein] + NADP+ <=> trans-Dodec-2-enoyl-[acp] + NADPH + H+ (R04725, EC 1.3.1.10). Catalysed by enoyl-[acyl-carrier protein] reductase I: fabI.
(21) Dodecanoyl-[acyl-carrier protein] + Malonyl-[acyl-carrier protein] <=> 3-Oxotetradecanoyl-[acp]. Dodecanoyl-[acyl-carrier protein] + Malonyl-[acyl-carrier protein] <=> 3-Oxotetradecanoyl-[acp] + CO2 + Acyl-carrier protein (R04726, EC 2.3.1.179). Catalysed by 3-oxoacyl-[acyl-carrier-protein] synthase II: fabF.
(22) 3-Oxotetradecanoyl-[acp] <=> (3R)-3-Hydroxytetradecanoyl-[acyl-carrier protein]. (3R)-3-Hydroxytetradecanoyl-[acyl-carrier protein] + NADP+ <=> 3-Oxotetradecanoyl-[acp] + NADPH + H+ (R04566, EC 1.1.1.100). Catalysed by 3-oxoacyl-[acyl-carrier protein] reductase: fabG.
(23) (3R)-3-Hydroxytetradecanoyl-[acyl-carrier protein] <=> trans-Tetradec-2-enoyl-[acp]. (3R)-3-Hydroxytetradecanoyl-[acyl-carrier protein] <=> trans-Tetradec-2-enoyl-[acp] + H2O (R04568, EC 4.2.1.59). Catalysed by UDP-3-O-[3-hydroxymyristoyl] N-acetylglucosamine deacetylase / 3-hydroxyacyl-[acyl-carrier-protein] dehydratase: lpxC.
(24) trans-Tetradec-2-enoyl-[acp] <=> Tetradecanoyl-[acp]. Tetradecanoyl-[acp] + NAD+ <=> trans-Tetradec-2-enoyl-[acp] + NADH + H+ (R04966, EC 1.3.1.9). Catalysed by enoyl-[acyl-carrier protein] reductase I: fabI. Alternatively: Tetradecanoyl-[acp] + NADP+ <=> trans-Tetradec-2-enoyl-[acp] + NADPH + H+ (R04967, EC 1.3.1.10). Catalysed by enoyl-[acyl-carrier protein] reductase I: fabI.
(25) Tetradecanoyl-[acp] + Malonyl-[acyl-carrier protein] <=> 3-Oxohexadecanoyl-[acp]. Tetradecanoyl-[acp] + Malonyl-[acyl-carrier protein] <=> 3-Oxohexadecanoyl-[acp] + CO2 + Acyl-carrier protein (R04968, EC 2.3.1.179). Catalysed by 3-oxoacyl-[acyl-carrier-protein] synthase II: fabF.
(26) 3-Oxohexadecanoyl-[acp] <=> (3R)-3-Hydroxypalmitoyl-[acyl-carrier protein]. (3R)-3-Hydroxypalmitoyl-[acyl-carrier protein] + NADP+ <=> 3-Oxohexadecanoyl-[acp] + NADPH + H+ (R04543, EC 1.1.1.100). Catalysed by 3-oxoacyl-[acyl-carrier protein] reductase: fabG.
(27) (3R)-3-Hydroxypalmitoyl-[acyl-carrier protein] <=> trans-Hexadec-2-enoyl-[acp]. (3R)-3-Hydroxypalmitoyl-[acyl-carrier protein] <=> trans-Hexadec-2-enoyl-[acp] + H2O (R04544, EC 4.2.1.59). Catalysed by UDP-3-O-[3-hydroxymyristoyl] N-acetylglucosamine deacetylase / 3-hydroxyacyl-[acyl-carrier-protein] dehydratase: lpxC.
(28) trans-Hexadec-2-enoyl-[acp] <=> Hexadecanoyl-[acp]. Hexadecanoyl-[acp] + NAD+ <=> trans-Hexadec-2-enoyl-[acp] + NADH + H+ (R04969, EC 1.3.1.9). Catalysed by enoyl-[acyl-carrier protein] reductase I: fabI. Alternatively: Hexadecanoyl-[acp] + NADP+ <=> trans-Hexadec-2-enoyl-[acp] + NADPH + H+ (R04970, EC 1.3.1.10). Catalysed by enoyl-[acyl-carrier protein] reductase I: fabI.

Valine/isoleucine biosynthesis, pyruvate => valine / 2-oxobutanoate => isoleucine (module M00019, complete in this genome)
(1) Pyruvate <=> (S)-2-Acetolactate. (S)-2-Acetolactate + CO2 <=> 2 Pyruvate (R00226, EC 2.2.1.6). Catalysed by acetolactate synthase I/II/III large subunit: ilvB (BPLAN_084); acetolactate synthase I/III small subunit: ilvH (BPLAN_085).
(2) (S)-2-Acetolactate <=> 3-Hydroxy-3-methyl-2-oxobutanoic acid (R05071, EC 1.1.1.86). Catalysed by ketol-acid reductoisomerase: ilvC (BPLAN_086).
(3) 3-Hydroxy-3-methyl-2-oxobutanoic acid => (R)-2,3-Dihydroxy-3-methylbutanoate. (R)-2,3-Dihydroxy-3-methylbutanoate + NADP+ <=> 3-Hydroxy-3-methyl-2-oxobutanoic acid + NADPH + H+ (R04440, EC 1.1.1.86). Catalysed by ketol-acid reductoisomerase: ilvC.
* Alternative to steps 2-3: (S)-2-Acetolactate => (R)-2,3-Dihydroxy-3-methylbutanoate. (R)-2,3-Dihydroxy-3-methylbutanoate + NADP+ <=> (S)-2-Acetolactate + NADPH + H+ (R04439, EC 1.1.1.86). Catalysed by ketol-acid reductoisomerase: ilvC.
(4) (R)-2,3-Dihydroxy-3-methylbutanoate <=> 3-Methyl-2-oxobutanoic acid. (R)-2,3-Dihydroxy-3-methylbutanoate <=> 3-Methyl-2-oxobutanoic acid + H2O (R04441, EC 4.2.1.9). Catalysed by dihydroxy-acid dehydratase: ilvD (BPLAN_083).
(5) 3-Methyl-2-oxobutanoic acid <=> L-Valine. L-Valine + 2-Oxoglutarate <=> 3-Methyl-2-oxobutanoic acid + L-Glutamate (R01214, EC 2.6.1.42). Catalysed by branched-chain amino acid aminotransferase: ilvE (BPLAN_185).
(6) New starting compound: 2-Oxobutanoate <=> (S)-2-Aceto-2-hydroxybutanoate. Pyruvate + 2-Oxobutanoate <=> (S)-2-Aceto-2-hydroxybutanoate + CO2 (R08648, EC 2.2.1.6). Catalysed by acetolactate synthase I/II/III large subunit: ilvB; acetolactate synthase I/III small subunit: ilvH.
(7) (S)-2-Aceto-2-hydroxybutanoate <=> (R)-3-Hydroxy-3-methyl-2-oxopentanoate (R05069, EC 1.1.1.86). Catalysed by ketol-acid reductoisomerase: ilvC.
(8) (R)-3-Hydroxy-3-methyl-2-oxopentanoate => (R)-2,3-Dihydroxy-3-methylpentanoate. (R)-2,3-Dihydroxy-3-methylpentanoate + NADP+ <=> (R)-3-Hydroxy-3-methyl-2-oxopentanoate + NADPH + H+ (R05068, EC 1.1.1.86). Catalysed by ketol-acid reductoisomerase: ilvC.
(9) (R)-2,3-Dihydroxy-3-methylpentanoate <=> (S)-3-Methyl-2-oxopentanoic acid. (R)-2,3-Dihydroxy-3-methylpentanoate <=> (S)-3-Methyl-2-oxopentanoic acid + H2O (R05070, EC 4.2.1.9). Catalysed by dihydroxy-acid dehydratase: ilvD.
(10) (S)-3-Methyl-2-oxopentanoic acid <=> L-Isoleucine. L-Isoleucine + 2-Oxoglutarate <=> (S)-3-Methyl-2-oxopentanoic acid + L-Glutamate (R02199, EC 2.6.1.42). Catalysed by branched-chain amino acid aminotransferase: ilvE.

Histidine biosynthesis, PRPP => histidine (module M00026, complete in this genome)
(1) 5-Phospho-alpha-D-ribose 1-diphosphate <=> 1-(5-Phospho-D-ribosyl)-ATP. 1-(5-Phospho-D-ribosyl)-ATP + Diphosphate <=> ATP + 5-Phospho-alpha-D-ribose 1-diphosphate (R01071, EC 2.4.2.17). Catalysed by ATP phosphoribosyltransferase: hisG (BPLAN_207).
(2) 1-(5-Phospho-D-ribosyl)-ATP <=> Phosphoribosyl-AMP. 1-(5-Phospho-D-ribosyl)-ATP + H2O <=> Phosphoribosyl-AMP + Diphosphate (R04035, EC 3.6.1.31). Catalysed by phosphoribosyl-AMP cyclohydrolase / phosphoribosyl-ATP pyrophosphohydrolase: hisI (BPLAN_200).
(3) Phosphoribosyl-AMP <=> 5-(5-Phospho-D-ribosylaminoformimino)-1-(5-phosphoribosyl)-imidazole-4-carboxamide. Phosphoribosyl-AMP + H2O <=> 5-(5-Phospho-D-ribosylaminoformimino)-1-(5-phosphoribosyl)-imidazole-4-carboxamide (R04037, EC 3.5.4.19). Catalysed by phosphoribosyl-AMP cyclohydrolase / phosphoribosyl-ATP pyrophosphohydrolase: hisI.
(4) 5-(5-Phospho-D-ribosylaminoformimino)-1-(5-phosphoribosyl)-imidazole-4-carboxamide <=> N-(5'-Phospho-D-1'-ribulosylformimino)-5-amino-1-(5''-phospho-D-ribosyl)-4-imidazolecarboxamide (R04640, EC 5.3.1.16). Catalysed by phosphoribosylformimino-5-aminoimidazole carboxamide ribotide isomerase: hisA (BPLAN_202).
(5) N-(5'-Phospho-D-1'-ribulosylformimino)-5-amino-1-(5''-phospho-D-ribosyl)-4-imidazolecarboxamide <=> D-erythro-1-(Imidazol-4-yl)glycerol 3-phosphate. N-(5'-Phospho-D-1'-ribulosylformimino)-5-amino-1-(5''-phospho-D-ribosyl)-4-imidazolecarboxamide + L-Glutamine <=> D-erythro-1-(Imidazol-4-yl)glycerol 3-phosphate + 1-(5'-Phosphoribosyl)-5-amino-4-imidazolecarboxamide + L-Glutamate (R04558, EC 4.3.2.10). Catalysed by imidazole glycerol-phosphate synthase subunit HisF: hisF (BPLAN_201); imidazole glycerol-phosphate synthase subunit HisH: hisH (BPLAN_203).
(6) D-erythro-1-(Imidazol-4-yl)glycerol 3-phosphate <=> 3-(Imidazol-4-yl)-2-oxopropyl phosphate. D-erythro-1-(Imidazol-4-yl)glycerol 3-phosphate <=> 3-(Imidazol-4-yl)-2-oxopropyl phosphate + H2O (R03457, EC 4.2.1.19). Catalysed by imidazoleglycerol-phosphate dehydratase / histidinol-phosphatase: hisB (BPLAN_204).
(7) 3-(Imidazol-4-yl)-2-oxopropyl phosphate <=> L-Histidinol phosphate. L-Histidinol phosphate + 2-Oxoglutarate <=> 3-(Imidazol-4-yl)-2-oxopropyl phosphate + L-Glutamate (R03243, EC 2.6.1.9). Catalysed by histidinol-phosphate aminotransferase: hisC (BPLAN_205).
(8) L-Histidinol phosphate <=> L-Histidinol. L-Histidinol phosphate + H2O <=> L-Histidinol + Orthophosphate (R03013, EC 3.1.3.15). Catalysed by imidazoleglycerol-phosphate dehydratase / histidinol-phosphatase: hisB.
(9) L-Histidinol <=> L-Histidinal. L-Histidinol + NAD+ <=> L-Histidinal + NADH + H+ (R03012, EC 1.1.1.23). Catalysed by histidinol dehydrogenase: hisD (BPLAN_206).
(10) L-Histidinal <=> L-Histidine. L-Histidinal + H2O + NAD+ <=> L-Histidine + NADH + H+ (R01163, EC 1.1.1.23). Catalysed by histidinol dehydrogenase: hisD.

Lysine biosynthesis, DAP aminotransferase pathway, aspartate => lysine (module M00527, complete in this genome)
(1) L-Aspartate <=> 4-Phospho-L-aspartate. ATP + L-Aspartate <=> ADP + 4-Phospho-L-aspartate (R00480, EC 2.7.2.4). Catalysed by bifunctional aspartokinase / homoserine dehydrogenase 1: thrA (BPLAN_138).
(2) 4-Phospho-L-aspartate <=> L-Aspartate 4-semialdehyde. L-Aspartate 4-semialdehyde + Orthophosphate + NADP+ <=> 4-Phospho-L-aspartate + NADPH + H+ (R02291, EC 1.2.1.11). Catalysed by aspartate-semialdehyde dehydrogenase: asd (BPLAN_342).
(3) L-Aspartate 4-semialdehyde <=> (2S,4S)-4-Hydroxy-2,3,4,5-tetrahydrodipicolinate. L-Aspartate 4-semialdehyde + Pyruvate <=> (2S,4S)-4-Hydroxy-2,3,4,5-tetrahydrodipicolinate + H2O (R10147, EC 4.3.3.7). Catalysed by 4-hydroxy-tetrahydrodipicolinate synthase: dapA (BPLAN_426).
(4) (2S,4S)-4-Hydroxy-2,3,4,5-tetrahydrodipicolinate <=> 2,3,4,5-Tetrahydrodipicolinate. 2,3,4,5-Tetrahydrodipicolinate + NAD+ + H2O <=> (2S,4S)-4-Hydroxy-2,3,4,5-tetrahydrodipicolinate + NADH + H+ (R04198, EC 1.17.1.8). Catalysed by 4-hydroxy-tetrahydrodipicolinate reductase: dapB (BPLAN_090). Alternatively: 2,3,4,5-Tetrahydrodipicolinate + NADP+ + H2O <=> (2S,4S)-4-Hydroxy-2,3,4,5-tetrahydrodipicolinate + NADPH + H+ (R04199, EC 1.17.1.8). Catalysed by 4-hydroxy-tetrahydrodipicolinate reductase: dapB.
(5) 2,3,4,5-Tetrahydrodipicolinate <=> LL-2,6-Diaminoheptanedioate. LL-2,6-Diaminoheptanedioate + 2-Oxoglutarate <=> 2,3,4,5-Tetrahydrodipicolinate + L-Glutamate + H2O (R07613, EC 2.6.1.83). Catalysed by LL-diaminopimelate aminotransferase: tyrB (BPLAN_298).
(6) LL-2,6-Diaminoheptanedioate <=> meso-2,6-Diaminoheptanedioate (R02735, EC 5.1.1.7). Catalysed by diaminopimelate epimerase: dapF (BPLAN_245).
(7) meso-2,6-Diaminoheptanedioate <=> L-Lysine. meso-2,6-Diaminoheptanedioate <=> L-Lysine + CO2 (R00451, EC 4.1.1.20). Catalysed by diaminopimelate decarboxylase: lysA (BPLAN_309).

Deoxyribonucleotide biosynthesis, ADP/GDP/CDP/UDP => dATP/dGTP/dCTP/dUTP (module M00053, complete in this genome)
(1) ADP <=> dADP. dADP + Thioredoxin disulfide + H2O <=> Thioredoxin + ADP (R02017, EC 1.17.4.1). Catalysed by ribonucleoside-diphosphate reductase alpha chain: nrdE (BPLAN_330); ribonucleoside-diphosphate reductase beta chain: nrdF (BPLAN_p004).
(2) dADP <=> dATP. ATP + dADP <=> ADP + dATP (R01137, EC 2.7.4.6). Catalysed by nucleoside-diphosphate kinase: ndk (BPLAN_187).
(3) New starting compound: GDP <=> dGDP. dGDP + Thioredoxin disulfide + H2O <=> GDP + Thioredoxin (R02019, EC 1.17.4.1). Catalysed by ribonucleoside-diphosphate reductase alpha chain: nrdE; ribonucleoside-diphosphate reductase beta chain: nrdF.
(4) dGDP <=> dGTP. ATP + dGDP <=> ADP + dGTP (R01857, EC 2.7.4.6). Catalysed by nucleoside-diphosphate kinase: ndk.
(5) New starting compound: CDP <=> dCDP. dCDP + Thioredoxin disulfide + H2O <=> Thioredoxin + CDP (R02024, EC 1.17.4.1). Catalysed by ribonucleoside-diphosphate reductase alpha chain: nrdE; ribonucleoside-diphosphate reductase beta chain: nrdF.
(6) dCDP <=> dCTP. ATP + dCDP <=> ADP + dCTP (R02326, EC 2.7.4.6). Catalysed by nucleoside-diphosphate kinase: ndk.
(7) New starting compound: UDP <=> dUDP. dUDP + Thioredoxin disulfide + H2O <=> Thioredoxin + UDP (R02018, EC 1.17.4.1). Catalysed by ribonucleoside-diphosphate reductase alpha chain: nrdE; ribonucleoside-diphosphate reductase beta chain: nrdF.
(8) dUDP <=> dUTP. ATP + dUDP <=> ADP + dUTP (R02331, EC 2.7.4.6). Catalysed by nucleoside-diphosphate kinase: ndk.

Gluconeogenesis, oxaloacetate => fructose-6P (module M00003, complete in this genome)
(1) Oxaloacetate <=> Phosphoenolpyruvate. ATP + Oxaloacetate <=> ADP + Phosphoenolpyruvate + CO2 (R00341, EC 4.1.1.49). Catalysed by phosphoenolpyruvate carboxykinase (ATP): pck (BPLAN_557).
(2) Phosphoenolpyruvate <=> 2-Phospho-D-glycerate. 2-Phospho-D-glycerate <=> Phosphoenolpyruvate + H2O (R00658, EC 4.2.1.11). Catalysed by enolase 1/2/3: eno (BPLAN_372).
(3) 2-Phospho-D-glycerate <=> 3-Phospho-D-glycerate (R01518, EC 5.4.2.12). Catalysed by 2,3-bisphosphoglycerate-independent phosphoglycerate mutase: gpmM (BPLAN_405).
(4) 3-Phospho-D-glycerate <=> 3-Phospho-D-glyceroyl phosphate. ATP + 3-Phospho-D-glycerate <=> ADP + 3-Phospho-D-glyceroyl phosphate (R01512, EC 2.7.2.3). Catalysed by phosphoglycerate kinase: pgk (BPLAN_346).
(5) 3-Phospho-D-glyceroyl phosphate <=> D-Glyceraldehyde 3-phosphate. D-Glyceraldehyde 3-phosphate + Orthophosphate + NAD+ <=> 3-Phospho-D-glyceroyl phosphate + NADH + H+ (R01061, EC 1.2.1.12). Catalysed by glyceraldehyde 3-phosphate dehydrogenase (phosphorylating): gapA (BPLAN_590).
(6) D-Glyceraldehyde 3-phosphate <=> Glycerone phosphate (R01015, EC 5.3.1.1). Catalysed by triosephosphate isomerase (TIM): tpiA (BPLAN_531).
(7) Glycerone phosphate + D-Glyceraldehyde 3-phosphate <=> D-Fructose 1,6-bisphosphate. D-Fructose 1,6-bisphosphate <=> Glycerone phosphate + D-Glyceraldehyde 3-phosphate (R01068, EC 4.1.2.13). Catalysed by fructose-bisphosphate aldolase, class II: fbaA (BPLAN_163).
(8) D-Fructose 1,6-bisphosphate <=> D-Fructose 6-phosphate. D-Fructose 1,6-bisphosphate + H2O <=> D-Fructose 6-phosphate + Orthophosphate (R00762, EC 3.1.3.11). Catalysed by fructose-1,6-bisphosphatase I: fbp (BPLAN_130).

Tryptophan biosynthesis, chorismate => tryptophan (module M00023, complete in this genome)
(1) Chorismate <=> Anthranilate. Chorismate + Ammonia <=> Anthranilate + Pyruvate + H2O (R00985, EC 4.1.3.27). Catalysed by anthranilate synthase component I: trpE (BPLAN_220); anthranilate synthase component II: trpG (BPLAN_219). Alternatively: Chorismate + L-Glutamine <=> Anthranilate + Pyruvate + L-Glutamate (R00986, EC 4.1.3.27). Catalysed by anthranilate synthase component I: trpE; anthranilate synthase component II: trpG.
(2) Anthranilate <=> N-(5-Phospho-D-ribosyl)anthranilate. N-(5-Phospho-D-ribosyl)anthranilate + Diphosphate <=> Anthranilate + 5-Phospho-alpha-D-ribose 1-diphosphate (R01073, EC 2.4.2.18). Catalysed by anthranilate phosphoribosyltransferase: trpD (BPLAN_218).
(3) N-(5-Phospho-D-ribosyl)anthranilate <=> 1-(2-Carboxyphenylamino)-1-deoxy-D-ribulose 5-phosphate (R03509, EC 5.3.1.24). Catalysed by phosphoribosylanthranilate isomerase: trpF (BPLAN_216).
(4) 1-(2-Carboxyphenylamino)-1-deoxy-D-ribulose 5-phosphate <=> Indoleglycerol phosphate. 1-(2-Carboxyphenylamino)-1-deoxy-D-ribulose 5-phosphate <=> Indoleglycerol phosphate + CO2 + H2O (R03508, EC 4.1.1.48). Catalysed by indole-3-glycerol phosphate synthase: trpC (BPLAN_217).
(5) Indoleglycerol phosphate <=> L-Tryptophan. L-Serine + Indoleglycerol phosphate <=> L-Tryptophan + D-Glyceraldehyde 3-phosphate + H2O (R02722, EC 4.2.1.20). Catalysed by tryptophan synthase alpha chain: trpA (BPLAN_214); tryptophan synthase beta chain: trpB (BPLAN_215).

Threonine biosynthesis, aspartate => homoserine => threonine (module M00018, complete in this genome)
(1) L-Aspartate <=> 4-Phospho-L-aspartate. Reaction R00480 (thrA), as in step 1 of module M00527.
(2) 4-Phospho-L-aspartate <=> L-Aspartate 4-semialdehyde. Reaction R02291 (asd), as in step 2 of module M00527.
(3) L-Aspartate 4-semialdehyde <=> L-Homoserine. L-Homoserine + NAD+ <=> L-Aspartate 4-semialdehyde + NADH + H+ (R01773, EC 1.1.1.3). Catalysed by bifunctional aspartokinase / homoserine dehydrogenase 1: thrA. Alternatively: L-Homoserine + NADP+ <=> L-Aspartate 4-semialdehyde + NADPH + H+ (R01775, EC 1.1.1.3). Catalysed by bifunctional aspartokinase / homoserine dehydrogenase 1: thrA.
(4) L-Homoserine <=> O-Phospho-L-homoserine. ATP + L-Homoserine <=> ADP + O-Phospho-L-homoserine (R01771, EC 2.7.1.39). Catalysed by homoserine kinase: thrB (BPLAN_139).
(5) O-Phospho-L-homoserine <=> L-Threonine. O-Phospho-L-homoserine + H2O <=> L-Threonine + Orthophosphate (R01466, EC 4.2.3.1). Catalysed by threonine synthase: thrC (BPLAN_140).

Guanine ribonucleotide biosynthesis, IMP => GDP,GTP (module M00050, complete in this genome)
(1) IMP <=> Xanthosine 5'-phosphate. IMP + NAD+ + H2O <=> Xanthosine 5'-phosphate + NADH + H+ (R01130, EC 1.1.1.205). Catalysed by IMP dehydrogenase: guaB (BPLAN_474).
(2) Xanthosine 5'-phosphate <=> GMP. ATP + Xanthosine 5'-phosphate + Ammonia <=> AMP + Diphosphate + GMP (R01230, EC 6.3.5.2). Catalysed by GMP synthase (glutamine-hydrolysing): guaA (BPLAN_161). Alternatively: ATP + Xanthosine 5'-phosphate + L-Glutamine + H2O <=> AMP + Diphosphate + GMP + L-Glutamate (R01231, EC 6.3.5.2). Catalysed by GMP synthase (glutamine-hydrolysing): guaA.
(3) GMP <=> GDP. ATP + GMP <=> ADP + GDP (R00332, EC 2.7.4.8). Catalysed by guanylate kinase: gmk (BPLAN_343).
(4) GDP <=> GTP. ATP + GDP <=> ADP + GTP (R00330, EC 2.7.4.6). Catalysed by nucleoside-diphosphate kinase: ndk.

Pyrimidine ribonucleotide biosynthesis, UMP => UDP/UTP,CDP/CTP (module M00052, complete in this genome)
(1) UMP <=> UDP. ATP + UMP <=> ADP + UDP (R00158, EC 2.7.4.22). Catalysed by uridylate kinase: pyrH (BPLAN_515).
(2) UDP <=> UTP. ATP + UDP <=> ADP + UTP (R00156, EC 2.7.4.6). Catalysed by nucleoside-diphosphate kinase: ndk.
(3) UTP <=> CTP. ATP + UTP + Ammonia <=> ADP + Orthophosphate + CTP (R00571, EC 6.3.4.2). Catalysed by CTP synthase: pyrG (BPLAN_417). Alternatively: ATP + UTP + L-Glutamine + H2O <=> ADP + Orthophosphate + CTP + L-Glutamate (R00573, EC 6.3.4.2). Catalysed by CTP synthase: pyrG.
(4) CTP <=> CDP. ATP + CDP <=> ADP + CTP (R00570, EC 2.7.4.6). Catalysed by nucleoside-diphosphate kinase: ndk.

Citrate cycle, second carbon oxidation, 2-oxoglutarate => oxaloacetate (module M00011, complete in this genome)
(1) 2-Oxoglutarate + Enzyme N6-(lipoyl)lysine => [Dihydrolipoyllysine-residue succinyltransferase] S-succinyldihydrolipoyllysine. 2-Oxoglutarate + Thiamin diphosphate <=> 3-Carboxy-1-hydroxypropyl-ThPP + CO2 (R00621, EC 1.2.4.2). Catalysed by 2-oxoglutarate dehydrogenase E1 component: kgd (BPLAN_044). Then: 3-Carboxy-1-hydroxypropyl-ThPP + Enzyme N6-(lipoyl)lysine <=> [Dihydrolipoyllysine-residue succinyltransferase] S-succinyldihydrolipoyllysine + Thiamin diphosphate (R03316, EC 1.2.4.2). Catalysed by 2-oxoglutarate dehydrogenase E1 component: kgd. Alternatively: 2-Oxoglutarate + Enzyme N6-(lipoyl)lysine <=> [Dihydrolipoyllysine-residue succinyltransferase] S-succinyldihydrolipoyllysine + CO2 (R01700, EC 1.2.4.2). Catalysed by 2-oxoglutarate dehydrogenase E1 component: kgd.
(2) [Dihydrolipoyllysine-residue succinyltransferase] S-succinyldihydrolipoyllysine => Succinyl-CoA + Enzyme N6-(dihydrolipoyl)lysine. Succinyl-CoA + Enzyme N6-(dihydrolipoyl)lysine <=> CoA + [Dihydrolipoyllysine-residue succinyltransferase] S-succinyldihydrolipoyllysine (R02570, EC 2.3.1.61). Catalysed by 2-oxoglutarate dehydrogenase E2 component (dihydrolipoamide succinyltransferase): sucB (BPLAN_005), sucB (BPLAN_045).
(3) Enzyme N6-(dihydrolipoyl)lysine <=> Enzyme N6-(lipoyl)lysine. Enzyme N6-(dihydrolipoyl)lysine + NAD+ <=> Enzyme N6-(lipoyl)lysine + NADH + H+ (R07618, EC 1.8.1.4). Catalysed by dihydrolipoyl dehydrogenase: lpdA (BPLAN_421), lpdA (BPLAN_486).
(4) Succinyl-CoA <=> Succinate. ATP + Succinate + CoA <=> ADP + Orthophosphate + Succinyl-CoA (R00405, EC 6.2.1.5). Catalysed by succinyl-CoA synthetase alpha subunit: sucD (BPLAN_594); succinyl-CoA synthetase beta subunit: sucC (BPLAN_049).
(5) Succinate <=> Fumarate. Quinone + Succinate <=> Hydroquinone + Fumarate (R02164, EC 1.3.5.1). Catalysed by succinate dehydrogenase flavoprotein subunit: sdhA (BPLAN_481); succinate dehydrogenase iron-sulfur subunit: sdhB (BPLAN_480); succinate dehydrogenase cytochrome b subunit: sdhC (BPLAN_482).
(6) Fumarate <=> (S)-Malate. (S)-Malate <=> Fumarate + H2O (R01082, EC 4.2.1.2). Catalysed by fumarate hydratase, class II: fumC (BPLAN_105).
(7) (S)-Malate <=> Oxaloacetate. (S)-Malate + NAD+ <=> Oxaloacetate + NADH + H+ (R00342, EC 1.1.1.37). Catalysed by malate dehydrogenase: mdh (BPLAN_024).

Pentose phosphate pathway, non-oxidative phase, fructose-6P => ribose-5P (module M00007, complete in this genome)
(1) D-Fructose 6-phosphate + D-Glyceraldehyde 3-phosphate <=> D-Erythrose 4-phosphate + D-Xylulose 5-phosphate (R01067, EC 2.2.1.1). Catalysed by transketolase: BPLAN_238, BPLAN_239.
(2) D-Erythrose 4-phosphate + D-Fructose 6-phosphate <=> Sedoheptulose 7-phosphate + D-Glyceraldehyde 3-phosphate. Sedoheptulose 7-phosphate + D-Glyceraldehyde 3-phosphate <=> D-Erythrose 4-phosphate + D-Fructose 6-phosphate (R08575, EC 2.2.1.2). Catalysed by transaldolase: fsaA (BPLAN_422).
(3) Sedoheptulose 7-phosphate + D-Glyceraldehyde 3-phosphate <=> D-Ribose 5-phosphate + D-Xylulose 5-phosphate (R01641, EC 2.2.1.1). Catalysed by transketolase: BPLAN_238, BPLAN_239.
(4) D-Xylulose 5-phosphate <=> D-Ribulose 5-phosphate. D-Ribulose 5-phosphate <=> D-Xylulose 5-phosphate (R01529, EC 5.1.3.1). Catalysed by ribulose-phosphate 3-epimerase: rpe (BPLAN_293).
(5) D-Ribulose 5-phosphate <=> D-Ribose 5-phosphate. D-Ribose 5-phosphate <=> D-Ribulose 5-phosphate (R01056, EC 5.3.1.6). Catalysed by ribose 5-phosphate isomerase B: rpiB (BPLAN_345).

Adenine ribonucleotide biosynthesis, IMP => ADP,ATP (module M00049, complete in this genome)
(1) IMP <=> N6-(1,2-Dicarboxyethyl)-AMP. GTP + IMP + L-Aspartate <=> GDP + Orthophosphate + N6-(1,2-Dicarboxyethyl)-AMP (R01135, EC 6.3.4.4). Catalysed by adenylosuccinate synthase: purA (BPLAN_151).
(2) N6-(1,2-Dicarboxyethyl)-AMP <=> AMP. N6-(1,2-Dicarboxyethyl)-AMP <=> Fumarate + AMP (R01083, EC 4.3.2.2). Catalysed by adenylosuccinate lyase: purB (BPLAN_152).
(3) AMP <=> ADP. ATP + AMP <=> 2 ADP (R00127, EC 2.7.4.3). Catalysed by adenylate kinase: adk (BPLAN_420).
(4) ADP <=> ATP. ATP + NDP <=> ADP + Nucleoside triphosphate (R00331, EC 2.7.4.6). Catalysed by nucleoside-diphosphate kinase: ndk.

Glycine cleavage system (module M00621, complete in this genome)
(1) Glycine + Lipoylprotein <=> [Protein]-S8-aminomethyldihydrolipoyllysine + CO2 (R03425, EC 1.4.4.2). Catalysed by glycine cleavage system P protein (glycine dehydrogenase): gcvP (BPLAN_025).
(2) [Protein]-S8-aminomethyldihydrolipoyllysine + Tetrahydrofolate <=> Dihydrolipoylprotein + 5,10-Methylenetetrahydrofolate + Ammonia (R04125, EC 2.1.2.10). Catalysed by glycine cleavage system T protein (aminomethyltransferase): gcvT (BPLAN_447).
(3) Dihydrolipoylprotein <=> Lipoylprotein. Dihydrolipoylprotein + NAD+ <=> Lipoylprotein + NADH + H+ (R03815, EC 1.8.1.4). Catalysed by dihydrolipoyl dehydrogenase: lpdA.
(4) From the substrate of step 2: Glycine + Tetrahydrofolate <=> Ammonia + 5,10-Methylenetetrahydrofolate. Glycine + Tetrahydrofolate + NAD+ <=> 5,10-Methylenetetrahydrofolate + Ammonia + CO2 + NADH + H+ (R01221, EC 1.4.1.27). Catalysed by glycine cleavage system P protein (glycine dehydrogenase): gcvP; dihydrolipoyl dehydrogenase: lpdA; glycine cleavage system T protein (aminomethyltransferase): gcvT; glycine cleavage system H protein: gcvH (BPLAN_223).

Leucine biosynthesis, 2-oxoisovalerate => 2-oxoisocaproate (module M00432, complete in this genome)
(1) 3-Methyl-2-oxobutanoic acid + Acetyl-CoA <=> alpha-Isopropylmalate. alpha-Isopropylmalate + CoA <=> Acetyl-CoA + 3-Methyl-2-oxobutanoic acid + H2O (R01213, EC 2.3.3.13). Catalysed by 2-isopropylmalate synthase: leuA (BPLAN_567).
(2) alpha-Isopropylmalate => (2R,3S)-3-Isopropylmalate. alpha-Isopropylmalate <=> 2-Isopropylmaleate + H2O (R03968, EC 4.2.1.33). Catalysed by 3-isopropylmalate/(R)-2-methylmalate dehydratase large subunit: leuC (BPLAN_566); 3-isopropylmalate/(R)-2-methylmalate dehydratase small subunit: leuD (BPLAN_565). Then: (2R,3S)-3-Isopropylmalate <=> 2-Isopropylmaleate + H2O (R04001, EC 4.2.1.33). Catalysed by 3-isopropylmalate/(R)-2-methylmalate dehydratase large subunit: leuC; 3-isopropylmalate/(R)-2-methylmalate dehydratase small subunit: leuD.
(3) (2R,3S)-3-Isopropylmalate <=> 4-Methyl-2-oxopentanoate. (2R,3S)-3-Isopropylmalate + NAD+ <=> (2S)-2-Isopropyl-3-oxosuccinate + NADH + H+ (R04426, EC 1.1.1.85). Catalysed by 3-isopropylmalate dehydrogenase: leuB (BPLAN_564). Then: 4-Methyl-2-oxopentanoate + CO2 <=> (2S)-2-Isopropyl-3-oxosuccinate (R01652). Non-enzymatic.

Fatty acid biosynthesis, initiation (module M00082, complete in this genome)
(1) Acetyl-CoA <=> Malonyl-CoA. ATP + Acetyl-CoA + HCO3- <=> ADP + Orthophosphate + Malonyl-CoA (R00742, EC 6.4.1.2). Catalysed by acetyl-CoA carboxylase, biotin carboxylase subunit: accC (BPLAN_123); acetyl-CoA carboxylase carboxyl transferase subunit alpha: accA (BPLAN_479); acetyl-CoA carboxylase carboxyl transferase subunit beta: accD (BPLAN_162); acetyl-CoA carboxylase biotin carboxyl carrier protein: accB (BPLAN_124).
(2) Malonyl-CoA <=> Malonyl-[acyl-carrier protein]. Malonyl-CoA + Acyl-carrier protein <=> CoA + Malonyl-[acyl-carrier protein] (R01626, EC 2.3.1.39). Catalysed by [acyl-carrier-protein] S-malonyltransferase: fabD (BPLAN_103).
(3) From the substrate of step 1: Acetyl-CoA <=> Acetyl-[acyl-carrier protein]. Reaction R01624. No gene is listed for this step.
(4) Acetyl-[acyl-carrier protein] + Malonyl-[acyl-carrier protein] <=> Acetoacetyl-[acp]. Reaction R04355 (fabF), as in step 1 of module M00083.
* Alternative to steps 3-4: Acetyl-CoA + Malonyl-[acyl-carrier protein] <=> Acetoacetyl-[acp]. Acetyl-CoA + Malonyl-[acyl-carrier protein] <=> Acetoacetyl-[acp] + CoA + CO2 (R10707, EC 2.3.1.180). Catalysed by 3-oxoacyl-[acyl-carrier-protein] synthase III: fabH (BPLAN_524).

Lipoic acid biosynthesis, plants and bacteria, octanoyl-ACP => dihydrolipoyl-E2/H (module M00881, complete in this genome)
(1) Octanoyl-[acp] <=> [Lipoyl-carrier protein E2]-N6-octanoyl-L-lysine. Octanoyl-[acp] + Lipoyl-carrier protein E2 <=> [Lipoyl-carrier protein E2]-N6-octanoyl-L-lysine + Acyl-carrier protein (R12427, EC 2.3.1.181). Catalysed by lipoyl(octanoyl) transferase: lipB (BPLAN_289).
